97138.0 (lanl/friendlyNets): Exchange and demand reactions
Organism: Clostridium sp. MD294
92 reactions.

Boundary reactions, extracellular space, both ways: H+; Fumarate; Galactose; Succinate; L-methionine R-oxide; Pb; L-alanylglycine; ala-L-Thr-L; ala-L-glu-L; Salicin; L-Proline; Na+; Cd2+; GLUM; D-Fructose; Cu2+; L-Leucine; D-Mannitol; chromate; Cys-Gly; Maltose; K+; Gly-Met; L-Methionine; Zn2+; ala-L-asp-L; Sucrose; Dulcose; Gly-Phe; Spermidine; Xylose; D-Methionine; N-Acetyl-D-glucosamine; Gly-Cys; Ursin; Putrescine; Gly-Gln; Allantoin; Riboflavin; Amylotriose; Sorbitol; Cytosine; D-Mannose; Thiamin; Fe2+; Formate; Gly-Tyr; Co2+; L-Methionine S-oxide; Hg2+; Ala-Leu; gly-asp-L; D-Glucose; Phosphate; TRHL; gly-pro-L; Mg; Sulfate; Maltohexaose; Gly-Leu; L-Isoleucine; BIOT; gly-glu-L; Ala-Gln; Uracil; L-Glutamine; met-L-ala-L; L-Valine; gly-asn-L; Ala-His; CELB; H2O; fe3; O2; CO2.
Boundary reactions, cytosol, leaves the system: Biomass; glycogen(n-1); S-Adenosyl-4-methylthio-2-oxobutanoate.
Boundary reactions, extracellular space, enters the system: NADP; Mn2+; Deoxyadenosine; Folate; dATP; L-Tryptophan; TTP; Ca2+; CoA; 8-Amino-7-oxononanoate; Heme; Cl-; 1,2-Diacyl-sn-glycerol dioctadecanoyl.
Boundary reactions, extracellular space, leaves the system: 7-8-Diaminononanoate.